Pathway: Acarbose and validamycin biosynthesis - Sphingomonas sp. R1
KEGG pathway sprr00525
Organism: Sphingomonas sp. R1 (Prokaryotes > Bacteria > Alphaproteobacteria > Sphingomonas)
Projected from a reference pathway through KEGG orthologs, so not all of it need apply to this organism.
Only part of this genome's gene assignments is listed here.
Class: Metabolism > Biosynthesis of other secondary metabolites

[Reactions]
dTDP-glucose => dTDP-4-oxo-6-deoxy-D-glucose. dTDP-glucose <=> dTDP-4-oxo-6-deoxy-D-glucose + H2O (R06513, EC 4.2.1.46). Catalysed by dTDP-glucose 4,6-dehydratase: rfbB (OIM94_08685).
